MODELRICHARDS 2016 (fcentler/microbialSim): Polyprenyl Diphosphate Biosynthesis
Organism: an organism or community that the file does not name
4 reactions and 1 gene.

1. GGTT, EC 2.5.1.81
   Isopentenyldiphosphate + Geranylgeranyl diphosphate -> PPi + pendp  (cytosol)
   Genes: MMP0045

2. PPTT, EC 2.5.1.33
   Isopentenyldiphosphate + pendp -> PPi + all-trans-Hexaprenyl diphosphate  (cytosol)
   Genes: MMP0045

3. trans-hexaprenyltranstransferase, EC 2.5.1.30
   Isopentenyldiphosphate + all-trans-Hexaprenyl diphosphate <-> PPi + all-trans-Heptaprenyl diphosphate  (cytosol)
   Genes: MMP0045

4. rxn12008, EC 2.5.1.-
   Isopentenyldiphosphate + all-trans-Heptaprenyl diphosphate -> PPi + Farnesylfarnesylgeraniol  (cytosol)
   Genes: MMP0045